Novobiocin biosynthesis - Thermotoga maritima Tma100
KEGG pathway tmq00401
Organism: Thermotoga maritima Tma100 (Prokaryotes > Bacteria > Thermotogota > Thermotoga)
The steps and any description are KEGG's general ones. This genome's genes are matched to them by orthology.
Class: Metabolism > Biosynthesis of other secondary metabolites

## Reactions
* L-Tyrosine <=> 3-(4-Hydroxyphenyl)pyruvate. L-Tyrosine + 2-Oxoglutarate <=> 3-(4-Hydroxyphenyl)pyruvate + L-Glutamate (R00734, EC 2.6.1.1, 2.6.1.9). Catalysed by aspartate aminotransferase: THMB_1280, THMB_1740; histidinol-phosphate aminotransferase: THMB_1062.
* Prephenate => 3-(4-Hydroxyphenyl)pyruvate. Prephenate + NAD+ <=> 3-(4-Hydroxyphenyl)pyruvate + CO2 + NADH + H+ (R01728, EC 1.3.1.12). Catalysed by prephenate dehydrogenase: THMB_0352.
